Methylglyoxal Metabolism in an organism or community that the file does not name
Subsystem of 644 (emmaatlls/git_repository_emma), a genome-scale metabolic model of an organism or community that the file does not name. It holds 6 reactions and 9 genes.
The model file names no subsystems; reactions are grouped by the subsystem or pathway that their identifiers have in BiGG, VMH, KEGG or MetaCyc, so a group may be only a fragment of its pathway.

1. Lacaldehyde reductase (R-propane-1,2-diol forming), EC 1.1.1.77
   H+ + D-Lactaldehyde + NADH ⇌ (R)-Propane-1,2-diol + NAD+  (cytosol)

2. Methylglyoxal synthase, EC 4.2.3.3
   Dihydroxyacetone phosphate → Methylglyoxal + Phosphate  (cytosol)
   Genes: JMCDPC_01530 (can also be spontaneous)

3. Aldose reductase (methylglyoxal), EC 1.1.1.-
   H+ + Methylglyoxal + NADPH → Acetol cytosol + NADP+  (cytosol)
   Genes: JMCDPC_01153 or JMCDPC_03261 or JMCDPC_03384 or JMCDPC_04466

4. L-Lactaldehyde:NADP+ 1-oxidoreductase, EC 1.1.1.283, 1.2.1.49
   H+ + Methylglyoxal + NADPH → L-Lactaldehyde + NADP+  (cytosol)
   Genes: JMCDPC_04803

5. Lactoylglutathione lyase, EC 4.4.1.5
   Reduced glutathione + Methylglyoxal → (R)-S-Lactoylglutathione  (cytosol)
   Genes: JMCDPC_01289 or JMCDPC_02975

6. Hydroxyacylglutathione hydrolase, EC 3.1.2.6
   H2O + (R)-S-Lactoylglutathione → Reduced glutathione + H+ + D-Lactate  (cytosol)
   Genes: JMCDPC_02417

Genes: JMCDPC_01153, JMCDPC_03261, JMCDPC_03384, JMCDPC_04466, JMCDPC_02417, JMCDPC_04803, JMCDPC_01289, JMCDPC_02975, JMCDPC_01530